Reactions with no subsystem in Escherichia coli O1:K1 / APEC
Subsystem of Path2Models BMID000000140264, a genome-scale metabolic model of Escherichia coli O1:K1 / APEC. It holds 21 reactions and 60 genes.

reaction | equation | compartment | EC | gene rule | PMID
MNXR56677_i: succinate:acceptor oxidoreductase | AH2 + fumarate(2-) <-> succinate(2-) + an oxidized electron acceptor | intracellular | 1.3.99.1 | APECO1_1354 or APECO1_1355 or APECO1_1356 or APECO1_1357 or APECO1_2235 or APECO1_2236 or APECO1_2237 or APECO1_2238 | -
MNXR15065_i: R02508 | H(+) + succinate(2-) + cystathionine <-> L-cysteine zwitterion + O-succinyl-L-homoserinate(1-) | intracellular | 2.5.1.48 | APECO1_2532 | -
MNXR15807_i: O3-acetyl-L-serine:thiosulfate 2-amino-2-carboxyethyltransferase (reducing, L-cysteine-forming) | H(+) + thioredoxin + trioxidosulfanidosulfate(1-) + O-acetyl-L-serine zwitterion <-> thioredoxin disulfide + acetate + L-cysteine zwitterion + HSO(3)(-) | intracellular | 2.5.1.47, 2.5.1.49, 4.2.99.8 | APECO1_4125 or APECO1_4131 | -
MNXR1171_i: citrate oxaloacetate-lyase (forming acetate from the pro-S carboxymethyl group of citrate) | citrate <-> acetate + oxaloacetate | intracellular | 4.1.3.6 | APECO1_1435 or APECO1_1436 or APECO1_1358 | -
MNXR4427_i: methanol:hydrogen-peroxide oxidoreductase | 2 H2O + formaldehyde <-> methanol + hydrogen peroxide | intracellular | 1.11.1.21, 1.11.1.6, 1.11.1.7 | APECO1_801 or APECO1_2524 | -
MNXR17316_i: R07462 | C15814 <-> C15815 | intracellular | 2.7.7.73 | APECO1_2482 | -
MNXR17319_i: R07465 | 2-iminoacetate + C15815 + L-tyrosine zwitterion <-> 4-methyl-5-(2-phosphonatooxyethyl)thiazole(2-) | intracellular | - | APECO1_2483 | -
MNXR17318_i: R07464 | 4-methyl-5-(2-phosphonatooxyethyl)thiazole(2-) <-> C15815 + 1-deoxy-D-xylulose 5-phosphate(2-) + L-tyrosine zwitterion | intracellular | - | APECO1_2483 or APECO1_2484 | -
MNXR14767_i: Cystathionine L-homocysteine-lyase (deaminating) | H2O + cystathionine <-> homocysteine zwitterion + NH4(+) + pyruvate | intracellular | 4.4.1.8 | APECO1_3417 or APECO1_3691 or APECO1_705 | -
MNXR56370_i: 2-Acetolactate pyruvate-lyase (carboxylating) | pyruvate + 2-Hydroxyethyl-ThPP <-> H(+) + 2-acetyllactate + Thiamine diphosphate | intracellular | 2.2.1.6 | APECO1_1906 or APECO1_1907 or APECO1_2702 or APECO1_2703 or APECO1_2781 or APECO1_2782 | -
MNXR4132_i: pyruvate:NAD+ 2-oxidoreductase (CoA-acetylating) | CoA + pyruvate + NAD(+) <-> NADH(2-) + CO(2) + acetyl-CoA(4-) | intracellular | 1.2.1.-, 1.2.1.51, 1.2.4.1, 1.8.1.4, 2.3.1.12 | APECO1_1270 or APECO1_15 or APECO1_1869 or APECO1_1870 or APECO1_1871 or APECO1_2293 or APECO1_2408 or APECO1_2516 or APECO1_3310 | -
MNXR48676_i: Acetyl-CoA:carbon-dioxide ligase (ADP-forming) | acetyl-CoA(4-) + Carboxybiotin-carboxyl-carrier protein <-> malonyl-CoA(5-) + Holo-[carboxylase] | intracellular | 6.4.1.2 | APECO1_1802 or APECO1_3190 or APECO1_3191 or APECO1_4248 | -
MNXR48675_i: biotin-carboxyl-carrier-protein:carbon-dioxide ligase (ADP-forming) | ATP + bicarbonate + Holo-[carboxylase] <-> Carboxybiotin-carboxyl-carrier protein + ADP + phosphate | intracellular | 6.3.4.14 | APECO1_3190 or APECO1_1802 or APECO1_3191 or APECO1_4248 | -
MNXR595_i: 2-Oxoglutarate dehydrogenase complex | CoA + 2-oxoglutarate + NAD(+) <-> NADH(2-) + CO(2) + succinyl-CoA(5-) | intracellular | 1.2.1.52, 1.2.4.2, 1.8.1.4, 2.3.1.61 | APECO1_1352 or APECO1_1353 or APECO1_1869 or APECO1_2408 or APECO1_2409 or APECO1_2410 | -
MNXR48458_i: 2-oxoglutarate:[dihydrolipoyllysine-residue succinyltransferase]-lipoyllysine 2-oxidoreductase (decarboxylating, acceptor-succinylating) | 2 H(+) + 2-oxoglutarate + Enzyme N6-(lipoyl)lysine <-> CO(2) + [Dihydrolipoyllysine-residue succinyltransferase] S-succinyldihydrolipoyllysine | intracellular | 1.2.4.2 | APECO1_1352 or APECO1_1353 or APECO1_1869 or APECO1_2408 or APECO1_2409 or APECO1_2410 | -
MNXR55423_i: R09094 | H(+) + formate <-> CO(2) + H2 | intracellular | - | APECO1_2372 or APECO1_23722 or APECO1_2571 or APECO1_25712 or APECO1_2572 or APECO1_2573 or APECO1_609 or APECO1_611 | -
MNXR5662_i: RXN-13158.c | NAD(+) + (2R,3S)-3-isopropylmalate(2-) <-> NADH(2-) + CO(2) + 4-methyl-2-oxopentanoate | intracellular | 1.1.1.85 | APECO1_1910 | -
MNXR2968_i: L-Histidinol:NAD+ oxidoreductase | 3 H(+) + 2 NADH(2-) + L-histidine zwitterion <-> L-histidinol(1+) + H2O + 2 NAD(+) | intracellular | 1.1.1.23 | APECO1_1117 | -
MNXR30608_i: citrate hydroxymutase | isocitrate(3-) <-> citrate | intracellular | 4.2.1.3 | APECO1_1318 or APECO1_1867 or APECO1_436 | -
MNXR6217_i: 3-isopropylmalate dehydratase | (2S)-2-isopropylmalate(2-) <-> (2R,3S)-3-isopropylmalate(2-) | intracellular | 4.2.1.33 | APECO1_1911 or APECO1_1912 | -
BIOMASS_REACTION | glycine + L-tyrosine zwitterion + L-aspartate(1-) + L-lysinium(1+) + L-threonine zwitterion + L-isoleucine zwitterion + L-leucine zwitterion + L-valine zwitterion + L-argininium(1+) + L-asparagine zwitterion + glutamate(1-) + L-glutamine zwitterion + L-proline + L-histidine zwitterion + L-alanine zwitterion + L-serine + L-cysteine zwitterion + L-methionine zwitterion + L-phenylalanine + L-tryptophan zwitterion + AMP + GMP(3-) + CMP + UMP(2-) + dAMP + dGMP(2-) + dCMP(2-) + dTMP + glycogen + ATP -> ADP + phosphate + biomass | biomass | - | - | -

Genes: APECO1_1354, APECO1_1355, APECO1_1356, APECO1_1357, APECO1_2235, APECO1_2236, APECO1_2237, APECO1_2238, APECO1_1435, APECO1_1436, APECO1_1358, APECO1_3190, APECO1_1802, APECO1_3191, APECO1_4248, APECO1_4125, APECO1_4131, APECO1_1906, APECO1_1907, APECO1_2702, APECO1_2703, APECO1_2781, APECO1_2782, APECO1_801, APECO1_2524, APECO1_2483, APECO1_2484, APECO1_2482, APECO1_2532, APECO1_3417, APECO1_3691, APECO1_705, APECO1_1318, APECO1_1867, APECO1_436, APECO1_1270, APECO1_15, APECO1_1869, APECO1_1870, APECO1_1871, APECO1_2293, APECO1_2408, APECO1_2516, APECO1_3310, APECO1_1352, APECO1_1353, APECO1_2409, APECO1_2410, APECO1_2372, APECO1_23722, APECO1_2571, APECO1_25712, APECO1_2572, APECO1_2573, APECO1_609, APECO1_611, APECO1_1910, APECO1_1911, APECO1_1912, APECO1_1117